chitin degradation to ethanol in Phycisphaera mikurensis
Subsystem of Phycisphaera-mikurensis (paromita98/RECONSTRUCTION-OF-GENOME-SCALE-METABOLIC-MODEL), a genome-scale metabolic model of Phycisphaera mikurensis. It holds 5 reactions and 2 genes.

- NAD + L-Malate -> CO2 + Pyruvate + NADH in the cytosol. (S)-malate:NAD+ oxidoreductase (decarboxylating) (EC 1.1.1.38), no gene assigned. KEGG R00214; MetaNetX MNXR101446.
- H+ + Oxaloacetate -> CO2 + Pyruvate in the cytosol. oxaloacetate carboxy-lyase (pyruvate-forming) (EC 4.1.1.112, 4.1.1.3, 7.2.4.2), encoded by NC_017080_1_1843150_1844703. KEGG R00217; MetaNetX MNXR102097.
- ATP + CoA + Acetate -> H+ + AMP + PPi + Acetyl-CoA in the cytosol. Acetate:CoA ligase (AMP-forming) (EC 6.2.1.1), encoded by NC_017080_1_2663486_2665486. KEGG R00235; MetaNetX MNXR95413.
- ATP + Acetate -> PPi + Acetyl adenylate in the cytosol. ATP:acetate adenylyltransferase (EC 6.2.1.1), encoded by NC_017080_1_2663486_2665486. KEGG R00316; MetaNetX MNXR105307.
- CoA + Acetyl adenylate -> H+ + AMP + Acetyl-CoA in the cytosol. acetyl adenylate:CoA acetyltransferase (EC 6.2.1.1), encoded by NC_017080_1_2663486_2665486. KEGG R00236; MetaNetX MNXR105304.